A KEGG organism pathway
Organism: Lactococcus lactis subsp. cremoris NZ9000 (Prokaryotes > Bacteria > Bacilli > Lactococcus)
The steps and any description are KEGG's general ones. This genome's genes are matched to them by orthology.

Reactions
* Protoporphyrin => Heme. Protoporphyrin + Fe2+ <=> Heme + 2 H+ (R00310, EC 4.98.1.1). Catalysed by protoporphyrin/coproporphyrin ferrochelatase: LLNZ_04805.
* Coproporphyrin III => Fe-coproporphyrin III. Fe-coproporphyrin III + 2 H+ <=> Coproporphyrin III + Fe2+ (R11329, EC 4.99.1.9). Catalysed by protoporphyrin/coproporphyrin ferrochelatase: LLNZ_04805.

The pathway described above: Porphyrin metabolism - Lactococcus lactis subsp. cremoris NZ9000
KEGG pathway lln00860
Class: Metabolism > Metabolism of cofactors and vitamins
